Biotin metabolism in Escherichia coli O104 H4 str 11 4632 C5
Subsystem of AGORA2 Escherichia coli O104 H4 str 11 4632 C5, a genome-scale metabolic model of Escherichia coli O104 H4 str 11 4632 C5, version 2.01. It holds 19 reactions and 12 genes.

- L-alanine + proton + Pimeloyl-CoA <=> 8-Amino-7-oxononanoate + Carbon dioxide + Coenzyme A in the cytosol. 8-amino-7-oxononanoate synthase (EC 2.3.1.47), no gene assigned. MetaNetX MNXR733.
- 8-Amino-7-oxononanoate + S-Adenosyl-L-methionine <=> S-Adenosyl-4-methylthio-2-oxobutanoate + 7,8-Diaminononanoate in the cytosol. adenosylmethionine-8-amino-7-oxononanoate transaminase (EC 2.6.1.62), encoded by 1068621.3.2533.peg. MetaNetX MNXR700.
- ATP + Carbon dioxide + 7,8-Diaminononanoate => ADP + Dethiobiotin + 3 proton + hydrogenphosphate in the cytosol. dethiobiotin synthase (EC 6.3.3.3), encoded by 1068621.3.2537.peg or 1068621.3.3603.peg. MetaNetX MNXR1455.
- S-Adenosyl-L-methionine + Dethiobiotin + Sulfur => Biotin + 5-Deoxyadenosine + proton + L-methionine in the cytosol. Biotin synthase (EC 2.8.1.6), encoded by 1068621.3.2534.peg. MetaNetX MNXR81823.
- Biotin amide + Water <=> Biotin + Ammonium in the cytosol. Biotin-amide amidohydrolase, encoded by WP_001298964.1 or EUOG_RS19595.
- d-biotin d-sulfoxide + proton + Nicotinamide adenine dinucleotide - reduced => Biotin + Water + Nicotinamide adenine dinucleotide in the cytosol. Biotin sulfoxide reductase (EC 1.-.-.-), encoded by EUOG_RS21935. MetaNetX MNXR26767.
- d-biotin d-sulfoxide + proton + Nicotinamide adenine dinucleotide phosphate - reduced => Biotin + Water + Nicotinamide adenine dinucleotide phosphate in the cytosol. Biotin sulfoxide reductase (EC 1.-.-.-), encoded by EUOG_RS21935. MetaNetX MNXR26768.
- Holocarboxylase (biotin covalent bound to Lys residue of apoC) + ATP + Bicarbonate => ADP + Carboxybiotin-carboxyl-carrier protein + proton + hydrogenphosphate in the cytosol. biotin-carboxyl-carrier-protein:carbon-dioxide ligase (ADP-forming), encoded by (EUOG_RS23500 and unknown gene and EUOG_RS23495 and EUOG_RS19520) or WP_000815551.1.
- Biocytin + Water => Biotin + L-lysine in the cytosol. Biotinidase (Biotin) (EC 3.5.1.12), encoded by WP_001298964.1 or EUOG_RS19595. MetaNetX MNXR96331.
- S-Adenosyl-L-methionine + Malonyl-CoA => S-Adenosyl-L-homocysteine + Malonyl-CoA methyl ester in the cytosol. Malonyl-CoA methyltransferase BioC (EC 2.1.1.197), no gene assigned.
- proton + Malonyl-[acyl-carrier protein] + Malonyl-CoA methyl ester => 3-ketoglutaryl-ACP methyl ester + Carbon dioxide + Coenzyme A in the cytosol. Malonyl-CoA condensation catalyzed by FabH, no gene assigned.
- 3-ketoglutaryl-ACP methyl ester + proton + Nicotinamide adenine dinucleotide phosphate - reduced => 3-hydroxyglutaryl-ACP methyl ester + Nicotinamide adenine dinucleotide phosphate in the cytosol. 3-ketoacyl-ACP-reductase (FabG), no gene assigned.
- 3-hydroxyglutaryl-ACP methyl ester => Enoylglutaryl-ACP methyl ester + Water in the cytosol. 3-hydroxyacyl-ACP-dehydratase (FabZ), no gene assigned.
- Enoylglutaryl-ACP methyl ester + proton + Nicotinamide adenine dinucleotide phosphate - reduced => Glutaryl-ACP methyl ester + Nicotinamide adenine dinucleotide phosphate in the cytosol. Enoyl-ACP-reductase (FabI), no gene assigned.
- Glutaryl-ACP methyl ester + proton + Malonyl-[acyl-carrier protein] => 3-ketopimeloyl-ACP methyl ester + acyl carrier protein + Carbon dioxide in the cytosol. Glutaryl-ACP condensation catalyzed by FabB or FabF, no gene assigned.
- 3-ketopimeloyl-ACP methyl ester + proton + Nicotinamide adenine dinucleotide phosphate - reduced => 3-hydroxypimeloyl-ACP methyl ester + Nicotinamide adenine dinucleotide phosphate in the cytosol. 3-ketoacyl-ACP-reductase (FabG), no gene assigned.
- 3-hydroxypimeloyl-ACP methyl ester => Enoylpimeloyl-ACP methyl ester + Water in the cytosol. 3-hydroxyacyl-ACP-dehydratase (FabZ), no gene assigned.
- Enoylpimeloyl-ACP methyl ester + proton + Nicotinamide adenine dinucleotide phosphate - reduced => Nicotinamide adenine dinucleotide phosphate + Pimeloyl-ACP methyl ester in the cytosol. Enoyl-ACP-reductase (FabI), no gene assigned.
- Water + Pimeloyl-ACP methyl ester => proton + methanol + Pimeloyl-ACP in the cytosol. Cleavage of ester from pimeloyl-ACP methyl ester (BioH) (EC 3.1.1.85), encoded by 1068621.3.511_4.peg.